One subsystem of YK0001 (franciscozorrilla/melanie_screen_GEMs), a genome-scale metabolic model of an organism or community that the file does not name: 109 reactions and 77 genes.
The model file names no subsystems; reactions are grouped by the subsystem or pathway that their identifiers have in BiGG, VMH, KEGG or MetaCyc, so a group may be only a fragment of its pathway.

1. Acyl-carrier protein synthase, EC 2.7.8.7
   Apoprotein + CoA -> Acyl carrier protein + H+ + Adenosine 3',5'-bisphosphate  (cytosol)
   Genes: NZ_CP059048_1_779

2. 4-amino-4-deoxychorismate synthase, EC 2.6.1.85
   Chorismate + L-Glutamine -> 4-amino-4-deoxychorismate + L-Glutamate  (cytosol)
   Genes: NZ_CP059048_1_1313 or (NZ_CP059048_1_1312 and NZ_CP059048_1_1313)

3. 4-aminobenzoate synthase, EC 4.1.3.38
   4-amino-4-deoxychorismate -> 4-Aminobenzoate + H+ + Pyruvate  (cytosol)
   Genes: NZ_CP059048_1_527

4. Dihydropteroate synthase, EC 2.5.1.15
   4-Aminobenzoate + 6-hydroxymethyl-dihydropterin pyrophosphate -> Dihydropteroate + Diphosphate  (cytosol)
   Genes: NZ_CP059048_1_1056

5. Dihydrofolate synthase, EC 6.3.2.17
   ATP + Dihydropteroate + L-Glutamate -> ADP + 7,8-Dihydrofolate + H+ + Phosphate  (cytosol)
   Genes: NZ_CP059048_1_1056 or NZ_CP059048_1_1058

6. Dihydrofolate reductase, EC 1.5.1.3
   7,8-Dihydrofolate + H+ + NADPH <-> NADP+ + 5,6,7,8-Tetrahydrofolate  (cytosol)
   Genes: NZ_CP059048_1_1050 or NZ_CP059048_1_1973

7. 1-deoxy-D-xylulose 5-phosphate synthase, EC 2.2.1.7
   Glyceraldehyde 3-phosphate + H+ + Pyruvate -> CO2 + 1-deoxy-D-xylulose 5-phosphate  (cytosol)
   Genes: NZ_CP059048_1_1414 or NZ_CP059048_1_1692

8. 1-deoxy-D-xylulose reductoisomerase, EC 1.1.1.267
   1-deoxy-D-xylulose 5-phosphate + H+ + NADPH -> 2-C-methyl-D-erythritol 4-phosphate + NADP+  (cytosol)

9. 2-C-methyl-D-erythritol 4-phosphate cytidylyltransferase, EC 2.7.7.60
   2-C-methyl-D-erythritol 4-phosphate + CTP + H+ -> 4-(cytidine 5'-diphospho)-2-C-methyl-D-erythritol + Diphosphate  (cytosol)

10. 4-(cytidine 5'-diphospho)-2-C-methyl-D-erythritol kinase, EC 2.7.1.148
   4-(cytidine 5'-diphospho)-2-C-methyl-D-erythritol + ATP -> 2-phospho-4-(cytidine 5'-diphospho)-2-C-methyl-D-erythritol + ADP + H+  (cytosol)

11. 2-C-methyl-D-erythritol 2,4-cyclodiphosphate synthase, EC 4.6.1.12
   2-phospho-4-(cytidine 5'-diphospho)-2-C-methyl-D-erythritol -> 2-C-methyl-D-erythritol 2,4-cyclodiphosphate + CMP  (cytosol)

12. 2C-methyl-D-erythritol 2,4 cyclodiphosphate dehydratase
   2-C-methyl-D-erythritol 2,4-cyclodiphosphate + NADH -> 1-hydroxy-2-methyl-2-(E)-butenyl 4-diphosphate + H2O + NAD+  (cytosol)

13. 1-hydroxy-2-methyl-2-(E)-butenyl 4-diphosphate reductase (dmpp), EC 1.17.1.2
   H+ + 1-hydroxy-2-methyl-2-(E)-butenyl 4-diphosphate + NADH -> Dimethylallyl diphosphate + H2O + NAD+  (cytosol)
   Genes: NZ_CP059048_1_752

14. Dimethylallyltranstransferase, EC 2.5.1.1
   Dimethylallyl diphosphate + Isopentenyl diphosphate -> Geranyl diphosphate + Diphosphate  (cytosol)
   Genes: NZ_CP059048_1_796

15. Geranyltranstransferase, EC 2.5.1.10
   Geranyl diphosphate + Isopentenyl diphosphate -> Farnesyl diphosphate + Diphosphate  (cytosol)
   Genes: NZ_CP059048_1_796

16. Octaprenyl pyrophosphate synthase, EC 2.5.1.90
   Farnesyl diphosphate + 5 Isopentenyl diphosphate -> All-trans-Octaprenyl diphosphate + 5 Diphosphate  (cytosol)

17. 1,4-dihydroxy-2-naphthoate octaprenyltransferase
   1,4-Dihydroxy-2-naphthoate + All-trans-Octaprenyl diphosphate -> 2-Demethylmenaquinone 8 + CO2 + H+ + Diphosphate  (cytosol)
   Genes: NZ_CP059048_1_141

18. S-adenosylmethione:2-demethylmenaquinone methyltransferase
   2-Demethylmenaquinone 8 + S-Adenosyl-L-methionine -> S-Adenosyl-L-homocysteine + H+ + Menaquinone 8  (cytosol)
   Genes: NZ_CP059048_1_1205

19. Isopentenyl-diphosphate D-isomerase, EC 5.3.3.2
   Isopentenyl diphosphate <-> Dimethylallyl diphosphate  (cytosol)
   Genes: NZ_CP059048_1_361

20. 1-hydroxy-2-methyl-2-(E)-butenyl 4-diphosphate reductase (ipdp), EC 1.17.1.2
   H+ + 1-hydroxy-2-methyl-2-(E)-butenyl 4-diphosphate + NADH -> H2O + Isopentenyl diphosphate + NAD+  (cytosol)
   Genes: NZ_CP059048_1_752

21. Thiazole phosphate synthesis
   ATP + L-Cysteine + 1-deoxy-D-xylulose 5-phosphate + L-Tyrosine -> 4-Methyl-5-(2-phosphoethyl)-thiazole + L-Alanine + AMP + CO2 + H+ + H2O + Diphosphate + 4-Hydroxy-benzyl alcohol  (cytosol)
   Genes: NZ_CP059048_1_333 or NZ_CP059048_1_416 or NZ_CP059048_1_929

22. Thiamine-phosphate diphosphorylase, EC 2.5.1.3
   2-Methyl-4-amino-5-hydroxymethylpyrimidine diphosphate + 4-Methyl-5-(2-phosphoethyl)-thiazole + H+ -> Diphosphate + Thiamin monophosphate  (cytosol)
   Genes: NZ_CP059048_1_1244 or NZ_CP059048_1_1245

23. Thiamine-phosphate kinase, EC 2.7.4.16
   ATP + Thiamin monophosphate -> ADP + Thiamine diphosphate  (cytosol)

24. Alanine transaminase
   L-Alanine + Pyridoxal 5'-phosphate -> Pyridoxamine 5'-phosphate + Pyruvate  (cytosol)
   Genes: NZ_CP059048_1_479

25. Hypothetical enyme, EC 3.1.3.74
   H2O + Pyridoxamine 5'-phosphate -> Phosphate + Pyridoxamine  (cytosol)
   Genes: NZ_CP059048_1_1043

26. Pyridoxamine 5'-phosphate oxidase, EC 1.4.3.5
   H2O + O2 + Pyridoxamine 5'-phosphate -> Hydrogen peroxide + Ammonium + Pyridoxal 5'-phosphate  (cytosol)

27. D-alanine transaminase
   D-Alanine + Pyridoxal 5'-phosphate -> Pyridoxamine 5'-phosphate + Pyruvate  (cytosol)
   Genes: NZ_CP059048_1_479

28. Pyridoxal 5-phosphate phosphatase, EC 3.1.3.74
   H2O + Pyridoxal 5'-phosphate -> Phosphate + Pyridoxal  (cytosol)
   Genes: NZ_CP059048_1_1043 or NZ_CP059048_1_1675 or NZ_CP059048_1_659 or NZ_CP059048_1_839 or NZ_CP059048_1_976

29. Pyridoxal kinase, EC 2.7.1.35
   ATP + Pyridoxal -> ADP + H+ + Pyridoxal 5'-phosphate  (cytosol)

30. Glutamyl-tRNA synthetase, EC 6.1.1.24
   ATP + L-Glutamate + TRNA (Glu) -> AMP + L-Glutamyl-tRNA(Glu) + Diphosphate  (cytosol)
   Genes: NZ_CP059048_1_2103

31. Glutamyl-tRNA reductase, EC 1.2.1.70
   L-Glutamyl-tRNA(Glu) + H+ + NADPH -> L-Glutamate 1-semialdehyde + NADP+ + TRNA (Glu)  (cytosol)

32. Glutamate-1-semialdehyde aminotransferase, EC 5.4.3.8
   L-Glutamate 1-semialdehyde <-> 5-Amino-4-oxopentanoate  (cytosol)

33. Porphobilinogen synthase, EC 4.2.1.24
   2 5-Amino-4-oxopentanoate -> H+ + 2 H2O + Porphobilinogen  (cytosol)

34. Hydroxymethylbilane synthase, EC 4.3.1.8
   H2O + 4 Porphobilinogen -> Hydroxymethylbilane + 4 Ammonium  (cytosol)

35. Uroporphyrinogen-III synthase, EC 4.2.1.75
   Hydroxymethylbilane -> H2O + Uroporphyrinogen III  (cytosol)

36. Uroporphyrinogen decarboxylase (uroporphyrinogen III), EC 4.1.1.37
   4 H+ + Uroporphyrinogen III -> 4 CO2 + Coproporphyrinogen III  (cytosol)

37. Coproporphyrinogen oxidase (O2 required), EC 1.3.3.3
   Coproporphyrinogen III + 2 H+ + O2 -> 2 CO2 + 2 H2O + Protoporphyrinogen IX  (cytosol)
   Genes: NZ_CP059048_1_1039

38. Protoporphyrinogen oxidase (aerobic), EC 1.3.3.4
   1.5 O2 + Protoporphyrinogen IX -> 3 H2O + Protoporphyrin  (cytosol)
   Genes: NZ_CP059048_1_476

39. Ferrochelatase, EC 4.99.1.1
   Fe2+ + Protoporphyrin -> 2 H+ + Protoheme  (cytosol)
   Genes: NZ_CP059048_1_1508

40. O-Phospho-4-hydroxy-L-threonine:2-oxoglutarate aminotransferase, EC 2.6.1.52
   L-Glutamate + 2-Oxo-3-hydroxy-4-phosphobutanoate <-> 2-Oxoglutarate + O-Phospho-4-hydroxy-L-threonine  (cytosol)
   Genes: NZ_CP059048_1_481

41. 2-succinyl-5-enolpyruvyl-6-hydroxy-3-cyclohexene-1-carboxylate synthase, EC 2.2.1.9
   2-Oxoglutarate + H+ + Isochorismate -> 2-succinyl-5-enolpyruvyl-6-hydroxy-3-cyclohexene-1-carboxylate + CO2  (cytosol)

42. 2-succinyl-6-hydroxy-2,4-cyclohexadiene 1-carboxylate synthase, EC 4.2.99.20
   2-succinyl-5-enolpyruvyl-6-hydroxy-3-cyclohexene-1-carboxylate -> 2-Succinyl-6-hydroxy-2,4-cyclohexadiene-1-carboxylate + Pyruvate  (cytosol)
   Genes: NZ_CP059048_1_652

43. O-succinylbenzoate-CoA synthase, EC 4.2.1.113
   2-Succinyl-6-hydroxy-2,4-cyclohexadiene-1-carboxylate -> H2O + O-Succinylbenzoate  (cytosol)
   Genes: NZ_CP059048_1_649

44. O-succinylbenzoate-CoA ligase, EC 6.2.1.26
   ATP + CoA + O-Succinylbenzoate -> AMP + Diphosphate + O-Succinylbenzoyl-CoA  (cytosol)
   Genes: NZ_CP059048_1_650

45. Naphthoate synthase, EC 4.1.3.36
   O-Succinylbenzoyl-CoA -> CoA + 1,4-Dihydroxy-2-naphthoate  (cytosol)
   Genes: NZ_CP059048_1_651

46. 4-Hydroxy-L-threonine synthase, EC 4.2.3.1
   H2O + O-Phospho-4-hydroxy-L-threonine -> 4-Hydroxy-L-threonine + Phosphate  (cytosol)
   Genes: NZ_CP059048_1_2146

47. 4-Hydroxy-L-threonine kinase, EC 2.7.1
   4-Hydroxy-L-threonine + ATP -> ADP + H+ + O-Phospho-4-hydroxy-L-threonine  (cytosol)

48. S-adenosylmethione:2-demthylmenaquinole methyltransferase (menaquinone 8), EC 2.1.1.163
   2-Demethylmenaquinol 8 + S-Adenosyl-L-methionine -> S-Adenosyl-L-homocysteine + H+ + Menaquinol 8  (cytosol)
   Genes: NZ_CP059048_1_1205

49. 4-amino-2-methyl-5-phosphomethylpyrimidine synthetase
   5-amino-1-(5-phospho-D-ribosyl)imidazole + H2O -> 4-Amino-2-methyl-5-phosphomethylpyrimidine + 2 Formate + 4 H+  (cytosol)

50. Phosphomethylpyrimidine kinase, EC 2.7.4.7
   4-Amino-2-methyl-5-phosphomethylpyrimidine + ATP -> 2-Methyl-4-amino-5-hydroxymethylpyrimidine diphosphate + ADP  (cytosol)
   Genes: NZ_CP059048_1_1245 or NZ_CP059048_1_391

51. 2-Methyl-4-amino-5-hydroxymethylpyrimidine diphosphatase
   2-Methyl-4-amino-5-hydroxymethylpyrimidine diphosphate + H2O -> 4-Amino-2-methyl-5-phosphomethylpyrimidine + H+ + Phosphate  (cytosol)
   Genes: NZ_CP059048_1_1675 or NZ_CP059048_1_839

52. 5-amino-6-(5-phosphoribosylamino)uracil reductase, EC 1.1.1.193
   5-Amino-6-(5'-phosphoribosylamino)uracil + H+ + NADPH -> 5-Amino-6-(5'-phosphoribitylamino)uracil + NADP+  (cytosol)
   Genes: NZ_CP059048_1_937

53. Pyrimidine phosphatase, EC 3.1.3.-
   5-Amino-6-(5'-phosphoribitylamino)uracil + H2O -> 4-(1-D-Ribitylamino)-5-aminouracil + Phosphate  (cytosol)

54. Riboflavin synthase, EC 2.5.1.78
   4-(1-D-Ribitylamino)-5-aminouracil + 3,4-dihydroxy-2-butanone 4-phosphate -> 6,7-Dimethyl-8-(1-D-ribityl)lumazine + 2 H2O + Phosphate  (cytosol)
   Genes: NZ_CP059048_1_940 or (NZ_CP059048_1_938 and NZ_CP059048_1_940)

55. Riboflavin synthase, EC 2.5.1.9
   2 6,7-Dimethyl-8-(1-D-ribityl)lumazine -> 4-(1-D-Ribitylamino)-5-aminouracil + Riboflavin  (cytosol)
   Genes: NZ_CP059048_1_938 and NZ_CP059048_1_940

56. Flavin reductase, EC 1.5.1.41
   H+ + NADPH + Riboflavin -> NADP+ + Reduced riboflavin  (cytosol)
   Genes: NZ_CP059048_1_486

57. Riboflavin kinase, EC 2.7.1.26
   ATP + Riboflavin -> ADP + FMN + H+  (cytosol)
   Genes: NZ_CP059048_1_1028

58. FMN adenylyltransferase, EC 2.7.7.2
   ATP + FMN + H+ -> FAD + Diphosphate  (cytosol)
   Genes: NZ_CP059048_1_1028

59. FMN reductase, EC 1.5.1.42
   FMN + H+ + NADH -> Reduced FMN + NAD+  (cytosol)
   Genes: NZ_CP059048_1_1711

60. FMN reductase, EC 1.5.1.39
   FMN + H+ + NADPH -> Reduced FMN + NADP+  (cytosol)
   Genes: NZ_CP059048_1_486

61. Biotin synthase, EC 2.8.1.6
   Dethiobiotin + 2 Sulfur <-> Biotin + Hydrogen sulfide  (cytosol)

62. 3,4-Dihydroxy-2-butanone-4-phosphate synthase, EC 4.1.99.12
   D-Ribulose 5-phosphate -> 3,4-dihydroxy-2-butanone 4-phosphate + Formate + H+  (cytosol)
   Genes: NZ_CP059048_1_939

63. FAD reductase, EC 1.5.1.45
   FAD + H+ + NADH -> FADH2 + NAD+  (cytosol)
   Genes: NZ_CP059048_1_1246

64. FAD reductase, EC 1.5.1.45
   FAD + H+ + NADPH -> FADH2 + NADP+  (cytosol)
   Genes: NZ_CP059048_1_486

65. Glutathione oxidoreductase, EC 1.8.1.7
   Oxidized glutathione + H+ + NADPH <-> 2 Reduced glutathione + NADP+  (cytosol)
   Genes: NZ_CP059048_1_2102 or NZ_CP059048_1_782

66. GTP cyclohydrolase I, EC 3.5.4.16
   GTP + H2O -> 2-Amino-4-hydroxy-6-(erythro-1,2,3-trihydroxypropyl)dihydropteridine triphosphate + Formate + H+  (cytosol)
   Genes: NZ_CP059048_1_1055

67. Dihydroneopterin triphosphate pyrophosphatase, EC 3.6.1.67
   2-Amino-4-hydroxy-6-(erythro-1,2,3-trihydroxypropyl)dihydropteridine triphosphate + H2O -> Dihydroneopterin monophosphate + H+ + Diphosphate  (cytosol)
   Genes: NZ_CP059048_1_1831 or NZ_CP059048_1_440

68. Dihydroneopterin monophosphate dephosphorylase, EC 3.6.1.-
   Dihydroneopterin monophosphate + H2O -> Dihydroneopterin + Phosphate  (cytosol)
   Genes: NZ_CP059048_1_1831 or NZ_CP059048_1_440

69. Dihydroneopterin aldolase reversible, EC 4.1.2.25
   Dihydroneopterin <-> 6-hydroxymethyl dihydropterin + Glycolaldehyde  (cytosol)
   Genes: NZ_CP059048_1_1054

70. 6-hydroxymethyl-dihydropterin pyrophosphokinase, EC 2.7.6.3
   6-hydroxymethyl dihydropterin + ATP -> 6-hydroxymethyl-dihydropterin pyrophosphate + AMP + H+  (cytosol)

71. GTP diphosphokinase, EC 2.7.6.5
   ATP + GTP -> AMP + Guanosine 3'-diphosphate 5'-triphosphate + H+  (cytosol)
   Genes: NZ_CP059048_1_320 or NZ_CP059048_1_69

72. Guanosine 3'-diphosphate 5'-triphosphate 3'-diphosphatase, EC 3.1.7.2
   Guanosine 3'-diphosphate 5'-triphosphate + H2O -> GTP + Diphosphate  (cytosol)

73. Hydroxyethylthiazole kinase, EC 2.7.1.50
   4-Methyl-5-(2-hydroxyethyl)-thiazole + ATP -> 4-Methyl-5-(2-phosphoethyl)-thiazole + ADP + H+  (cytosol)
   Genes: NZ_CP059048_1_1246

74. Hydroxymethylpyrimidine kinase (ATP), EC 2.7.1.49
   4-Amino-5-hydroxymethyl-2-methylpyrimidine + ATP -> 4-Amino-2-methyl-5-phosphomethylpyrimidine + ADP + H+  (cytosol)
   Genes: NZ_CP059048_1_1245 or NZ_CP059048_1_391

75. Isochorismate synthase, EC 5.4.4.2
   Chorismate <-> Isochorismate  (cytosol)
   Genes: NZ_CP059048_1_654

76. Lipoyl(octanoyl) transferase
   H+ + Octanoyl-ACP (n-C8:0ACP) -> Acyl carrier protein + Octanoate (protein bound)  (cytosol)

77. Lipoate synthase
   [4Fe-4S] iron-sulfur cluster + 2 S-Adenosyl-L-methionine + H+ + NAD+ + Octanoate (protein bound) -> [2Fe-2S] iron-sulfur cluster + 2 5'-Deoxyadenosine + 2 Fe2+ + Lipoate (protein bound) + 2 L-Methionine + NADH  (cytosol)

78. Biotin synthase
   [2Fe-2S] iron-sulfur cluster + S-Adenosyl-L-methionine + Dethiobiotin -> [2Fe-1S] desulfurated iron-sulfur cluster + Biotin + 5'-Deoxyadenosine + H+ + L-Methionine  (cytosol)

79. ISC [2Fe-2S] regeneration
   [2Fe-1S] desulfurated iron-sulfur cluster + IscS with bound sulfur + IscU scaffold protein -> 4 H+ + IscS sulfur acceptor protein + IscU with bound [2Fe-2S] cluster  (cytosol)
   Genes: NZ_CP059048_1_416 or (NZ_CP059048_1_1811 and NZ_CP059048_1_416)

80. ISC Cysteine desulfuration
   L-Cysteine + IscS sulfur acceptor protein -> L-Alanine + IscS with bound sulfur  (cytosol)
   Genes: NZ_CP059048_1_416

81. ISC [2Fe-2S] Synthesis II
   FADH2 + 2 Fe2+ + 2 IscS with bound sulfur + IscU with bound [2Fe-2S] cluster -> FAD + 6 H+ + 2 IscS sulfur acceptor protein + IscU with two bound [2Fe-2S] clusters  (cytosol)
   Genes: NZ_CP059048_1_416 or (NZ_CP059048_1_1811 and NZ_CP059048_1_416)

82. ISC [4Fe-4S] Reduction
   FADH2 + 2 H+ + IscU with two bound [2Fe-2S] clusters -> FAD + IscU with bound [4Fe-4S] cluster  (cytosol)
   Genes: NZ_CP059048_1_1811 or NZ_CP059048_1_416

83. ISC [4Fe-4S] Transfer
   4 H+ + IscU with bound [4Fe-4S] cluster -> [4Fe-4S] iron-sulfur cluster + IscU scaffold protein  (cytosol)
   Genes: NZ_CP059048_1_1811 or NZ_CP059048_1_416

84. ISC [2Fe-2S] Transfer
   4 H+ + IscU with bound [2Fe-2S] cluster -> [2Fe-2S] iron-sulfur cluster + IscU scaffold protein  (cytosol)
   Genes: NZ_CP059048_1_1811 or NZ_CP059048_1_416

85. SUF [2Fe-2S] regeneration
   [2Fe-1S] desulfurated iron-sulfur cluster + ATP + H2O + SufBCD scaffold complex + SufSE with bound sulfur -> ADP + 5 H+ + Phosphate + SufBCD with bound [2Fe-2S] cluster + SufSE sulfur acceptor complex  (cytosol)
   Genes: NZ_CP059048_1_1815 or (NZ_CP059048_1_1810 and NZ_CP059048_1_1815) or (NZ_CP059048_1_1813 and NZ_CP059048_1_1815) or (NZ_CP059048_1_1810 and NZ_CP059048_1_1813 and NZ_CP059048_1_1815)

86. SUF [2Fe-2S] Synthesis II
   ATP + FADH2 + 2 Fe2+ + H2O + SufBCD with bound [2Fe-2S] cluster + 2 SufSE with bound sulfur -> ADP + FAD + 7 H+ + Phosphate + SufBCD with two bound [2Fe-2S] clusters + 2 SufSE sulfur acceptor complex  (cytosol)
   Genes: NZ_CP059048_1_1815 or (NZ_CP059048_1_1810 and NZ_CP059048_1_1815) or (NZ_CP059048_1_1813 and NZ_CP059048_1_1815) or (NZ_CP059048_1_1810 and NZ_CP059048_1_1813 and NZ_CP059048_1_1815)

87. SUF [4Fe-4S] Reduction
   FADH2 + 2 H+ + SufBCD with two bound [2Fe-2S] clusters -> FAD + SufBCD with bound [4Fe-4S] cluster  (cytosol)
   Genes: NZ_CP059048_1_1815 or (NZ_CP059048_1_1810 and NZ_CP059048_1_1815)

88. SUF [4Fe-4S] Transfer
   4 H+ + SufBCD with bound [4Fe-4S] cluster -> [4Fe-4S] iron-sulfur cluster + SufBCD scaffold complex  (cytosol)
   Genes: NZ_CP059048_1_1810 and NZ_CP059048_1_1815

89. SUF Cysteine desulfuration
   L-Cysteine + SufSE sulfur acceptor complex -> L-Alanine + SufSE with bound sulfur  (cytosol)
   Genes: NZ_CP059048_1_1813

90. SUF [2Fe-2S] Transfer
   4 H+ + SufBCD with bound [2Fe-2S] cluster -> [2Fe-2S] iron-sulfur cluster + SufBCD scaffold complex  (cytosol)
   Genes: NZ_CP059048_1_1810 and NZ_CP059048_1_1815

91. 5'-deoxyadenosine nuclosidase
   5'-Deoxyadenosine + H2O -> 5'-deoxyribose + Adenine  (cytosol)
   Genes: NZ_CP059048_1_1908

92. 3-methyl-2-oxobutanoate hydroxymethyltransferase, EC 2.1.2.11
   3-Methyl-2-oxobutanoate + H2O + 5,10-Methylenetetrahydrofolate -> 2-Dehydropantoate + 5,6,7,8-Tetrahydrofolate  (cytosol)

93. 2-dehydropantoate 2-reductase, EC 1.1.1.169
   2-Dehydropantoate + H+ + NADPH -> NADP+ + (R)-Pantoate  (cytosol)
   Genes: NZ_CP059048_1_1322

94. Pantothenate synthase, EC 6.3.2.1
   Beta-Alanine + ATP + (R)-Pantoate -> AMP + H+ + (R)-Pantothenate + Diphosphate  (cytosol)

95. Pantothenate kinase, EC 2.7.1.33
   ATP + (R)-Pantothenate -> D-4'-Phosphopantothenate + ADP + H+  (cytosol)
   Genes: NZ_CP059048_1_1377 or NZ_CP059048_1_1678

96. Phosphopantothenate-cysteine ligase, EC 6.3.2.5
   D-4'-Phosphopantothenate + CTP + L-Cysteine -> N-((R)-4-Phosphopantothenoyl)-L-cysteine + CMP + H+ + Diphosphate  (cytosol)
   Genes: NZ_CP059048_1_450 or NZ_CP059048_1_451

97. Phosphopantothenoylcysteine decarboxylase, EC 4.1.1.36
   N-((R)-4-Phosphopantothenoyl)-L-cysteine + H+ -> CO2 + Pantetheine 4'-phosphate  (cytosol)
   Genes: NZ_CP059048_1_450 or NZ_CP059048_1_451

98. Pantetheine-phosphate adenylyltransferase, EC 2.7.7.3
   ATP + H+ + Pantetheine 4'-phosphate -> Dephospho-CoA + Diphosphate  (cytosol)
   Genes: NZ_CP059048_1_2202

99. Dephospho-CoA kinase, EC 2.7.1.24
   ATP + Dephospho-CoA -> ADP + CoA + H+  (cytosol)
   Genes: NZ_CP059048_1_539

100. NAD diphosphatase, EC 3.6.1.9
   H2O + NAD+ -> AMP + 2 H+ + NMN  (cytosol)
   Genes: NZ_CP059048_1_373 or NZ_CP059048_1_985

101. Nicotinamide-nucleotide adenylyltransferase, EC 2.7.7.18
   ATP + H+ + NMN -> NAD+ + Diphosphate  (cytosol)
   Genes: NZ_CP059048_1_2002 or NZ_CP059048_1_999

102. NAD kinase, EC 2.7.1.23
   ATP + NAD+ -> ADP + H+ + NADP+  (cytosol)
   Genes: NZ_CP059048_1_321

103. NAD synthase (nh3), EC 6.3.1.5
   ATP + Deamino-NAD+ + Ammonium -> AMP + H+ + NAD+ + Diphosphate  (cytosol)
   Genes: NZ_CP059048_1_1003

104. Nicotinamidase, EC 3.5.1.19
   H2O + Nicotinamide -> Nicotinate + Ammonium  (cytosol)
   Genes: NZ_CP059048_1_2104 or NZ_CP059048_1_223 or NZ_CP059048_1_895

105. Octanoate non-lipoylated apo domain ligase
   ATP + H+ + Octanoate (n-C8:0) -> AMP + Octanoate (protein bound) + Diphosphate  (cytosol)
   Genes: NZ_CP059048_1_40

106. Ribosylnicotinamide kinase, EC 2.7.1.22
   ATP + N Ribosylnicotinamide C11H15N2O5 -> ADP + H+ + NMN  (cytosol)
   Genes: NZ_CP059048_1_1098 or NZ_CP059048_1_2002

107. Pyridoxine 5'-phosphate oxidase, EC 1.4.3.5
   O2 + Pyridoxine 5'-phosphate -> Hydrogen peroxide + Pyridoxal 5'-phosphate  (cytosol)

108. Pyridoxine 5-phosphate phosphatase, EC 3.1.3.74
   H2O + Pyridoxine 5'-phosphate -> Phosphate + Pyridoxine  (cytosol)
   Genes: NZ_CP059048_1_1043 or NZ_CP059048_1_659

109. Pyridoxine kinase, EC 2.7.1.35
   ATP + Pyridoxine -> ADP + H+ + Pyridoxine 5'-phosphate  (cytosol)

Genes: NZ_CP059048_1_1675, NZ_CP059048_1_839, NZ_CP059048_1_2146, NZ_CP059048_1_1908, NZ_CP059048_1_779, NZ_CP059048_1_527, NZ_CP059048_1_1313, NZ_CP059048_1_1312, NZ_CP059048_1_479, NZ_CP059048_1_1205, NZ_CP059048_1_937, NZ_CP059048_1_1039, NZ_CP059048_1_939, NZ_CP059048_1_1050, NZ_CP059048_1_1973, NZ_CP059048_1_1056, NZ_CP059048_1_1058, NZ_CP059048_1_141, NZ_CP059048_1_1054, NZ_CP059048_1_796, NZ_CP059048_1_752, NZ_CP059048_1_1831, NZ_CP059048_1_440, NZ_CP059048_1_539, NZ_CP059048_1_1322, NZ_CP059048_1_1414, NZ_CP059048_1_1692, NZ_CP059048_1_1246, NZ_CP059048_1_486, NZ_CP059048_1_1508, NZ_CP059048_1_1028, NZ_CP059048_1_1711, NZ_CP059048_1_2103, NZ_CP059048_1_2102, NZ_CP059048_1_782, NZ_CP059048_1_1055, NZ_CP059048_1_320, NZ_CP059048_1_69, NZ_CP059048_1_1245, NZ_CP059048_1_391, NZ_CP059048_1_1043, NZ_CP059048_1_416, NZ_CP059048_1_1811, NZ_CP059048_1_654, NZ_CP059048_1_361, NZ_CP059048_1_373, NZ_CP059048_1_985, NZ_CP059048_1_321, NZ_CP059048_1_1003, NZ_CP059048_1_2002, NZ_CP059048_1_999, NZ_CP059048_1_2104, NZ_CP059048_1_223, NZ_CP059048_1_895, NZ_CP059048_1_651, NZ_CP059048_1_40, NZ_CP059048_1_481, NZ_CP059048_1_659, NZ_CP059048_1_1377, NZ_CP059048_1_1678, NZ_CP059048_1_450, NZ_CP059048_1_451, NZ_CP059048_1_476, NZ_CP059048_1_2202, NZ_CP059048_1_976, NZ_CP059048_1_940, NZ_CP059048_1_938, NZ_CP059048_1_1098, NZ_CP059048_1_1815, NZ_CP059048_1_1810, NZ_CP059048_1_1813, NZ_CP059048_1_652, NZ_CP059048_1_650, NZ_CP059048_1_649, NZ_CP059048_1_333, NZ_CP059048_1_929, NZ_CP059048_1_1244

Subsystem: Cofactor and Prosthetic Group Biosynthesis